One subsystem of EMBL GEMs Moraxella catarrhalis BBH18, a genome-scale metabolic model of Moraxella catarrhalis BBH18: 3 reactions and 2 genes.
The model file names no subsystems; reactions are grouped by the subsystem or pathway that their identifiers have in BiGG, VMH, KEGG or MetaCyc, so a group may be only a fragment of its pathway.

- L-Aspartate 4-semialdehyde + H+ + NADPH + Putrescine => H2O + NADP+ + Carboxyspermidine in the cytosol. Carboxyspermidine dehydrogenase (EC 1.5.1.43), encoded by WP_003668405.1.
- H+ + Carboxyspermidine => CO2 + Spermidine in the cytosol. Carboxynorspermidine decarboxylase (EC 4.1.1.96), encoded by WP_013107909.1.
- N2-Acetyl-L-ornithine + L-Glutamate <=> N-Acetyl-L-glutamate + Ornithine in the cytosol. Ornithine transacetylase (EC 2.3.1.35), no gene assigned.

Subsystem: Amino Acid Metabolism